Cell wall biosynthesis in Lactobacillus paracasei UW1
Subsystem of AGORA2 Lactobacillus paracasei UW1, a genome-scale metabolic model of Lactobacillus paracasei UW1, version 2.01. It holds 51 reactions and 41 genes.
Reactions are grouped by the subsystem they have in other AGORA2 strains.

- CMP + 2 H+ + Plasmenylethanolamine <=> 1-Alkenyl-2-acylglycerol + CDP-ethanolamine(1-) in the cytoplasm. R07384, encoded by WP_003598521.1 or LCAUW1_RS07510.
- N-Acetyl-beta-D-mannosaminyl-1,4-N-acetyl-D- glucosaminyldiphosphoundecaprenol + 45 CDPglycerol <=> 45 CMP + 45 H+ + Prenol-45n teichoic acid in the cytoplasm. CDP-glycerol polyglycerophosphate glycerophosphotransferase, no gene assigned.
- 45 D-alanine + 45 ATP + Prenol-45n teichoic acid => 45 AMP + 45 H2O + 45 Diphosphate + Prenol-45n teichoic acid-alanine substituted in the cytoplasm. D-alanine-polyphosphoribitol ligase, encoded by LCAUW1_RS09695 and LCAUW1_RS09700 and (WP_003564027.1 or LCAUW1_RS09690) and LCAUW1_RS09685.
- Peptidoglycan polymer (n-1 subunits) + Prenol-45n teichoic acid-alanine substituted <=> glycerol teichoic acid (n=45), linked, D-ala substituted + Undecaprenyl phosphate in the cytoplasm. Teichoic acid D-alanine substituted export, no gene assigned.
- UDP-N-acetyl-alpha-D-glucosamine(2-) + Undecaprenyl phosphate => UMP + Undecaprenyl diphospho N-acetyl-glucosamine in the cytoplasm. UDP-N-acetylglucosamine:undecaprenylphosphate N-acetylglucosamine -1-phosphate transferase (EC 2.7.8.33), no gene assigned.
- H2O + 30 UDP-N-acetyl-D-galactosamine(2-) + 30 UDPglucose <=> minor teichoic acid (acetylgalactosamine glucose phosphate, n=30) + 30 UDP + 30 UMP in the cytoplasm. Minor teichoic acid synthesis (n=30), no gene assigned.
- 45 UDP-N-acetyl-D-galactosamine(2-) + 45 UDP-D-glucuronate <=> 45 H+ + teichuronic acid (GlcA + GalNac, 45 repeating unit) + 45 UDP + 45 UMP in the cytoplasm. teichuronic acid n=45 unlinked GalNAc-GlcA repeated, encoded by unknown genes and LCAUW1_RS04165 and unknown gene.
- UDP-N-acetylmuramoyl-L-alanyl-gamma-D-glutamyl-L-lysyl-D-alanyl-D-alanine + Undecaprenyl phosphate => Undecaprenyl-diphospho-N-acetylmuramoyl-L-alanyl-gamma-D-glutamyl-L-lysyl-D-alanyl-D-alanine + UMP in the cytoplasm. phospho-N-acetylmuramoyl-pentapeptide-transferase (gamma-glutamate) (EC 2.7.8.13), encoded by LCAUW1_RS07510 or WP_003598521.1.
- Undecaprenyl phosphate + UDP-N-acetylmuramoyl-L-alanyl-D-glutamyl-meso-2,6-diaminopimeloyl-D-alanyl-D-alanine => Undecaprenyl-diphospho-N-acetylmuramoyl-L-alanyl-D-glutamyl-meso-2,6-diaminopimeloyl-D-alanyl-D-alanine + UMP in the cytoplasm. phospho-N-acetylmuramoyl-pentapeptide-transferase (meso-2,6-diaminopimelate) (EC 2.7.8.13), encoded by LCAUW1_RS07510 or WP_003598521.1.
- UDP-N-acetyl-alpha-D-glucosamine(2-) + Undecaprenyl-diphospho-N-acetylmuramoyl-L-alanyl-D-glutamyl-meso-2,6-diaminopimeloyl-D-alanyl-D-alanine => H+ + Undecaprenyl-diphospho-N-acetylmuramoyl-(N-acetylglucosamine)-L-ala-D-glu-meso-2,6-diaminopimeloyl-D-ala-D-ala + UDP in the cytoplasm. UDP-N-acetylglucosamine-N-acetylmuramyl-(pentapeptide)pyrophosphoryl-undecaprenol N-acetylglucosamine transferase (EC 2.4.1.227), no gene assigned.
- ATP + Ammonium + Undecaprenyl-diphospho-N-acetylmuramoyl-(N-acetylglucosamine)-L-ala-D-glu-meso-2,6-diaminopimeloyl-D-ala-D-ala => ADP + H+ + phosphate + Undecaprenyl-diphospho-N-acetylmuramoyl-(N-acetylglucosamine)-L-alanyl-D-glutaminyl-meso-2,6-diaminopimeloyl-D-alanyl-D-alanine in the cytoplasm. glutamine synthetase (uaagmda) (EC 6.3.1.2), encoded by LCAUW1_RS05735 or WP_003597436.1.
- Peptidoglycan polymer (n-1 subunits) + H+ + Undecaprenyl-diphospho-N-acetylmuramoyl-(N-acetylglucosamine)-L-ala-D-glu-meso-2,6-diaminopimeloyl-D-ala-D-ala => Peptidoglycan polymer (n subunits) + CO2 + Undecaprenyl diphosphate in the cytoplasm. Peptidoglycan subunit synthesis, encoded by LCAUW1_RS09625 or LCAUW1_RS05330 or LCAUW1_RS06515 or WP_003599025.1 or WP_003597995.1.
- H2O + Undecaprenyl diphosphate => H+ + phosphate + Undecaprenyl phosphate in the cytoplasm. undecaprenyl-diphosphatase (EC 3.6.1.27), encoded by WP_003564150.1 or LCAUW1_RS09195.
- Peptidoglycan polymer (n-1 subunits) + Prenol-45n teichoic acid-glucose substituted <=> glycerol teichoic acid (n=45), linked, glucose substituted + Undecaprenyl phosphate in the cytoplasm. Teichoic acid glucose substituted export, no gene assigned.
- Peptidoglycan polymer (n-1 subunits) + Prenol-45n teichoic acid <=> glycerol teichoic acid (n=45), linked, unsubstituted + Undecaprenyl phosphate in the cytoplasm. Teichoic acid unsubstituted export, no gene assigned.
- Prenol-45n teichoic acid + 45 UDPglucose <=> 45 H+ + Prenol-45n teichoic acid-glucose substituted + 45 UDP in the cytoplasm. Polyglycerol-phosphate alpha-glucosyltransferase, encoded by LCAUW1_RS09255 or LCAUW1_RS12560 or WP_004469316.1 or WP_003597072.1 or LCAUW1_RS09250 or LCAUW1_RS12565 or WP_003597071.1 or WP_004469314.1.
- Ethanolamine => Acetaldehyde + Ammonium in the cytoplasm. Ethanolamine ammonia-lyase (EC 4.3.1.7), encoded by LCAUW1_RS08180 or WP_003598332.1.
- Acetyl-CoA + D-Glucosamine 1-phosphate => N-Acetyl-D-glucosamine 1-phosphate + CoA + H+ in the cytoplasm. glucosamine-1-phosphate N-acetyltransferase (EC 2.3.1.157), encoded by 1051660.3.2587_5_4.peg.
- ATP + Ammonium + Undecaprenyl-diphospho-N-acetylmuramoyl-(N-acetylglucosamine)-L-alanyl-D-glutamyl-L-lysyl-D-alanyl-D-alanine => ADP + H+ + phosphate + Undecaprenyl-diphospho-N-acetylmuramoyl-(N-acetylglucosamine)-L-alanyl-D-glutaminyl-L-lysyl-D-alanyl-D-alanine in the cytoplasm. glutamine synthetase (uaaAgld) (EC 6.3.1.2), encoded by LCAUW1_RS05735 or WP_003597436.1.
- ATP + Ammonium + Undecaprenyl-diphospho-N-acetylmuramoyl-(N-acetylglucosamine)-L-alanyl-gamma-D-glutamyl-L-lysyl-D-alanyl-D-alanine => ADP + H+ + phosphate + Undecaprenyl-diphospho-N-acetylmuramoyl-(N-acetylglucosamine)-L-alanyl-D-isoglutaminyl-L-lysyl-D-alanyl-D-alanine in the cytoplasm. glutamine synthetase (uaaGgla) (EC 6.3.1.2), encoded by WP_003597436.1 or LCAUW1_RS05735.
- Glycerol 3-phosphate + fa6coa,Iso-C16:0 CoA Isohexadecanoyl-CoA <=> 1-hexadecanoyl-sn-glycerol 3-phosphate + CoA in the cytoplasm. Hexadecanoyl(palmitoyl)-glycerol-3-phosphate O-acyltransferase, encoded by LCAUW1_RS05905 and LCAUW1_RS06910.
- D-Glucosamine 1-phosphate <=> D-Glucosamine 6-phosphate in the cytoplasm. phosphoglucosamine mutase (EC 5.4.2.10), encoded by 1051660.3.1011_3.peg.
- Glycerol 3-phosphate + Stearoyl-CoA (n-C18:0CoA) => 1-octadecanoyl-sn-glycerol 3-phosphate + CoA in the cytoplasm. Stearoyl-glycerol-3-phosphate O-acyltransferase, encoded by LCAUW1_RS05905 and LCAUW1_RS06910.
- Glycerol 3-phosphate + Tetradecanoyl-CoA (n-C14:0CoA) <=> 1-tetradecanoyl-sn-glycerol 3-phosphate + CoA in the cytoplasm. Tetradecanoyl-CoA(myristoyl)-glycerol-3-phosphate O-acyltransferase, encoded by LCAUW1_RS05905 and LCAUW1_RS06910.
- dTDP-4-dehydro-6-deoxy-alpha-D-glucose(2-) => dTDP-4-dehydro-6-deoxy-L-mannose(2-) in the cytoplasm. DTDP-4-Dehydrorhamnose 3, 5-Epimerase (EC 5.1.3.13), encoded by LCAUW1_RS03945 or WP_003575756.1.
- Myristoyllipoteichoic acid (n=24), linked, unsubstituted + 24 UDPglucose <=> 24 H+ + Myristoyllipoteichoic acid (n=24), linked, glucose substituted + 24 UDP in the cytoplasm. Myristoyl-lipoteichoic acid synthesis n=24 linked glucose substituted, encoded by LCAUW1_RS09250 or WP_003597072.1 or LCAUW1_RS12565 or LCAUW1_RS12560 or WP_004469316.1 or LCAUW1_RS09255 or WP_004469314.1 or WP_003597071.1.
- Palmitoyllipoteichoic acid (n=24), linked, unsubstituted + 24 UDPglucose <=> 24 H+ + Palmitoyllipoteichoic acid (n=24), linked, glucose substituted + 24 UDP in the cytoplasm. Palmitoyl-lipoteichoic acid synthesis n=24 linked glucose substituted, encoded by LCAUW1_RS12565 or WP_003597072.1 or LCAUW1_RS09250 or LCAUW1_RS09255 or WP_004469316.1 or LCAUW1_RS12560 or WP_003597071.1 or WP_004469314.1.
- Stearoyllipoteichoic acid (n=24), linked, unsubstituted + 24 UDPglucose <=> 24 H+ + Stearoyllipoteichoic acid (n=24), linked, glucose substituted + 24 UDP in the cytoplasm. Stearoyl-lipoteichoic acsd synthesis n=24 linked glucose substituted, encoded by WP_004469314.1 or WP_003597071.1 or LCAUW1_RS09250 or WP_003597072.1 or LCAUW1_RS12565 or WP_004469316.1 or LCAUW1_RS12560 or LCAUW1_RS09255.
- Anteisopentadecanoyllipoteichoic acid (n=24), linked, unsubstituted + 24 UDPglucose <=> Anteisopentadecanoyllipoteichoic acid (n=24), linked, glucose substituted + 24 H+ + 24 UDP in the cytoplasm. Anteisopentadecanoyl-lipoteichoic acid synthesis n=24 linked glucose substituted, encoded by WP_004469314.1 or WP_003597071.1 or LCAUW1_RS12565 or LCAUW1_RS09250 or WP_003597072.1 or LCAUW1_RS12560 or WP_004469316.1 or LCAUW1_RS09255.
- Anteisoheptadecanoyllipoteichoic acid (n=24), linked, unsubstituted + 24 UDPglucose <=> Anteisoheptadecanoyllipoteichoic acid (n=24), linked, glucose substituted + 24 H+ + 24 UDP in the cytoplasm. Anteisoheptadecanoyl-lipoteichoic acid synthesis n=24 linked glucose substituted, encoded by LCAUW1_RS09255 or LCAUW1_RS12560 or WP_004469316.1 or LCAUW1_RS12565 or WP_003597072.1 or LCAUW1_RS09250 or WP_003597071.1 or WP_004469314.1.
- Isotetradecanoyllipoteichoic acid (n=24), linked, unsubstituted + 24 UDPglucose <=> 24 H+ + Isotetradecanoyllipoteichoic acid (n=24), linked, glucose substituted + 24 UDP in the cytoplasm. Isotetradecanoyl-lipoteichoic acid synthesis n=24 linked glucose substituted, encoded by LCAUW1_RS09255 or WP_004469316.1 or LCAUW1_RS12560 or WP_003597072.1 or LCAUW1_RS09250 or LCAUW1_RS12565 or WP_003597071.1 or WP_004469314.1.
- Isopentadecanoyllipoteichoic acid (n=24), linked, unsubstituted + 24 UDPglucose <=> 24 H+ + Isopentadecanoyllipoteichoic acid (n=24), linked, glucose substituted + 24 UDP in the cytoplasm. Isopentadecanoyl-lipoteichoic acid synthesis n=24 linked glucose substituted, encoded by WP_003597071.1 or WP_004469314.1 or LCAUW1_RS09255 or LCAUW1_RS12560 or WP_004469316.1 or WP_003597072.1 or LCAUW1_RS09250 or LCAUW1_RS12565.
- Isohexadecanoyllipoteichoic acid (n=24), linked, unsubstituted + 24 UDPglucose <=> 24 H+ + Isohexadecanoyllipoteichoic acid (n=24), linked, glucose substituted + 24 UDP in the cytoplasm. Isohexadecanoyl-lipoteichoic acid synthesis n=24 linked glucose substituted, encoded by LCAUW1_RS09255 or LCAUW1_RS12560 or WP_004469316.1 or WP_003597072.1 or LCAUW1_RS09250 or LCAUW1_RS12565 or WP_003597071.1 or WP_004469314.1.
- Isoheptadecanoyllipoteichoic acid (n=24), linked, unsubstituted + 24 UDPglucose <=> 24 H+ + Isoheptadecanoyllipoteichoic acid (n=24), linked, glucose substituted + 24 UDP in the cytoplasm. Isoheptadecanoyl-lipoteichoic acid synthesis n=24 linked glucose substituted, encoded by WP_003597071.1 or WP_004469314.1 or LCAUW1_RS12565 or WP_003597072.1 or LCAUW1_RS09250 or LCAUW1_RS09255 or WP_004469316.1 or LCAUW1_RS12560.
- 24 D-alanine + 24 ATP + Myristoyllipoteichoic acid (n=24), linked, unsubstituted => 24 AMP + 24 H2O + Myristoyllipoteichoic acid (n=24), linked, D-alanine substituted + 24 Diphosphate in the cytoplasm. Myristoyl-lipoteichoic acid synthesis n=24 unlinked D-alanine substituted, encoded by LCAUW1_RS09685.
- 24 D-alanine + 24 ATP + Palmitoyllipoteichoic acid (n=24), linked, unsubstituted => 24 AMP + 24 H2O + Palmitoyllipoteichoic acid (n=24), linked, D-alanine substituted + 24 Diphosphate in the cytoplasm. Palmitoyl-lipoteichoic acid synthesis n=24 unlinked D-alanine substituted, encoded by LCAUW1_RS09685.
- 24 D-alanine + 24 ATP + Stearoyllipoteichoic acid (n=24), linked, unsubstituted => 24 AMP + 24 H2O + 24 Diphosphate + Stearoyllipoteichoic acid (n=24), linked, D-alanine substituted in the cytoplasm. Stearoyl-lipoteichoic acid synthesis n=24 unlinked D-alanine substituted, encoded by LCAUW1_RS09685.
- Anteisopentadecanoyllipoteichoic acid (n=24), linked, unsubstituted + 24 D-alanine + 24 ATP => Anteisopentadecanoyllipoteichoic acid (n=24), linked, D-alanine substituted + 24 AMP + 24 H2O + 24 Diphosphate in the cytoplasm. Anteisopentadecanoyl-lipoteichoic acid synthesis n=24 unlinked D-alanine substituted, encoded by LCAUW1_RS09685.
- Anteisoheptadecanoyllipoteichoic acid (n=24), linked, unsubstituted + 24 D-alanine + 24 ATP => Anteisoheptadecanoyllipoteichoic acid (n=24), linked, D-alanine substituted + 24 AMP + 24 H2O + 24 Diphosphate in the cytoplasm. Anteisoheptadecanoyl-lipoteichoic acid synthesis n=24 unlinked D-alanine substituted, encoded by LCAUW1_RS09685.
- 24 D-alanine + 24 ATP + Isotetradecanoyllipoteichoic acid (n=24), linked, unsubstituted => 24 AMP + 24 H2O + Isotetradecanoyllipoteichoic acid (n=24), linked, D-alanine substituted + 24 Diphosphate in the cytoplasm. Isotetradecanoyl-lipoteichoic acid synthesis n=24 unlinked D-alanine substituted, encoded by LCAUW1_RS09685.
- 24 D-alanine + 24 ATP + Isopentadecanoyllipoteichoic acid (n=24), linked, unsubstituted => 24 AMP + 24 H2O + Isopentadecanoyllipoteichoic acid (n=24), linked, D-alanine substituted + 24 Diphosphate in the cytoplasm. Isopentadecanoyl-lipoteichoic acid synthesis n=24 unlinked D-alanine substituted, encoded by LCAUW1_RS09685.
- 24 D-alanine + 24 ATP + Isohexadecanoyllipoteichoic acid (n=24), linked, unsubstituted => 24 AMP + 24 H2O + Isohexadecanoyllipoteichoic acid (n=24), linked, D-alanine substituted + 24 Diphosphate in the cytoplasm. Isohexadecanoyl-lipoteichoic acid synthesis n=24 unlinked D-alanine substituted, encoded by LCAUW1_RS09685.
- 24 D-alanine + 24 ATP + Isoheptadecanoyllipoteichoic acid (n=24), linked, unsubstituted => 24 AMP + 24 H2O + Isoheptadecanoyllipoteichoic acid (n=24), linked, D-alanine substituted + 24 Diphosphate in the cytoplasm. Isoheptadecanoyl-lipoteichoic acid synthesis n=24 unlinked D-alanine substituted, encoded by LCAUW1_RS09685.
- H+ + NADPH + UDP-N-acetyl-3-O-(1-carboxyvinyl)-D-glucosamine => NADP+ + UDP-N-acetylmuramate in the cytoplasm. UDP-N-acetylenolpyruvoylglucosamine reductase (EC 1.1.1.158), encoded by LCAUW1_RS08715 or WP_011674346.1.
- L-alanine + ATP + UDP-N-acetylmuramate => ADP + H+ + phosphate + UDP-N-acetylmuramoyl-L-alanine in the cytoplasm. UDP-N-acetylmuramoyl-L-alanine synthetase (EC 6.3.2.8), encoded by LCAUW1_RS05395.
- ATP + D-Glutamate + UDP-N-acetylmuramoyl-L-alanine => ADP + H+ + phosphate + UDP-N-acetylmuramoyl-L-alanyl-D-glutamate in the cytoplasm. UDP-N-acetylmuramoyl-L-alanyl-D-glutamate synthetase (EC 6.3.2.9), encoded by LCAUW1_RS07505 or WP_003565159.1.
- ATP + L-lysine + UDP-N-acetylmuramoyl-L-alanyl-D-glutamate <=> ADP + H+ + phosphate + UDP-N-acetylmuramoyl-L-alanyl-alpha-D-glutamyl-L-lysine in the cytoplasm. UDP-N-acetylmuramoyl-L-alanyl-D-glutamate:L-lysine ligase, encoded by LCAUW1_RS09970 or WP_003569255.1.
- meso-2,6-Diaminoheptanedioate + ATP + UDP-N-acetylmuramoyl-L-alanyl-D-glutamate => ADP + H+ + phosphate + UDP-N-acetylmuramoyl-L-alanyl-D-gamma-glutamyl-meso-2,6-diaminopimelate in the cytoplasm. UDP-N-acetylmuramoyl-L-alanyl-D-glutamyl-meso-2,6-diaminopimelate synthetase (EC 6.3.2.13), no gene assigned.
- D-Alanyl-D-alanine + ATP + UDP-N-acetylmuramoyl-L-alanyl-D-gamma-glutamyl-meso-2,6-diaminopimelate => ADP + H+ + phosphate + UDP-N-acetylmuramoyl-L-alanyl-D-glutamyl-meso-2,6-diaminopimeloyl-D-alanyl-D-alanine in the cytoplasm. UDP-N-acetylmuramoyl-L-alanyl-D-glutamyl-meso-2,6-diaminopimeloyl-D-alanyl-D-alanine synthetase (EC 6.3.2.15), no gene assigned.
- H+ + NADH + UDP-N-acetyl-3-O-(1-carboxyvinyl)-D-glucosamine => NAD+ + UDP-N-acetylmuramate in the cytoplasm. UDP-N-acetylmuramate:NADP+ oxidoreductase, encoded by WP_011674346.1.
- Farnesyl diphosphate + 8 Isopentenyl diphosphate => 8 Diphosphate + Undecaprenyl diphosphate in the cytoplasm. Undecaprenyl diphosphate synthase (EC 2.5.1.31), encoded by LCAUW1_RS06060.